Glycolysis / Gluconeogenesis in Leptospira interrogans
Subsystem of 173.210 (emmamglass/PATHGENN), a genome-scale metabolic model of Leptospira interrogans. It holds 26 reactions and 42 genes.
The model file names no subsystems; reactions are grouped by the subsystem or pathway that their identifiers have in BiGG, VMH, KEGG or MetaCyc, so a group may be only a fragment of its pathway.
Identifiers like lis:LIL_20130 are KEGG genes, often of other species, which seem to stand in for this genome's matching genes.

1. 2-Phospho-D-glycerate 2,3-phosphomutase, EC 5.4.2.1, 5.4.2.11, 5.4.2.12
   3-Phosphoglycerate <-> 2-Phospho-D-glycerate  (cytosol)
   Genes: lis:LIL_20130 or ndv:NDEV_0242 or aft:BBF96_06095 or lic:LIC_10383

2. 14-3-2-protein, EC 4.2.1.11
   2-Phospho-D-glycerate <-> H2O + Phosphoenolpyruvate  (cytosol)
   Genes: lil:LA_1951

3. Gtp:Oxaloacetate Carboxy-Lyase (Adding Gtp;Phosphoenolpyruvate-Forming), EC 4.1.1.32
   Oxaloacetate + GTP <-> CO2 + GDP + Phosphoenolpyruvate  (cytosol)
   Genes: tbz:BK011_03200

4. ATP:oxaloacetate carboxy-lyase (transphosphorylating), EC 4.1.1.49
   ATP + Oxaloacetate <-> ADP + CO2 + Phosphoenolpyruvate  (cytosol)
   Genes: lil:LA_0251

5. ATP:pyruvate 2-O-phosphotransferase, EC 2.7.1.40
   ADP + Phosphoenolpyruvate + H+ <-> ATP + Pyruvate  (cytosol)
   Genes: lil:LB_353 or lil:LA_2924

6. pyruvate dehydrogenase E1 component alpha subunit, EC 1.2.4.1, 2.2.1.6, 4.1.1.1
   Pyruvate + TPP + H+ -> CO2 + 2-Hydroxyethyl-ThPP  (cytosol)
   Genes: lic:LIC_12764 or lil:LA_2009 or rub:GBA63_11955 or lil:LA_2010 or lil:LA_2570 or lil:LA_2569

7. 2-(alpha-Hydroxyethyl)thiamine diphosphate:lipoamide, EC 1.2.4.1
   Lipoamide + 2-Hydroxyethyl-ThPP <-> TPP + S-Acetyldihydrolipoamide  (cytosol)
   Genes: lil:LA_2009 or lil:LA_2010

8. DIHYDLIPACETRANS-RXN, EC 2.3.1.12
   Acetyl-CoA + Dihydrolipoamide <-> CoA + S-Acetyldihydrolipoamide  (cytosol)
   Genes: sen:SACE_4756 or lil:LA_2008 or pfe:PSF113_3716

9. Itp:Oxaloacetate Carboxy-Lyase (Adding Itp; Phosphoenolpyruvate-Forming), EC 4.1.1.32
   Oxaloacetate + ITP -> Phosphoenolpyruvate + IDP + CO2  (cytosol)
   Genes: tbz:BK011_03200

10. ATP:alpha-D-glucose 6-phosphotransferase, EC 2.7.1.1, 2.7.1.2
   ATP + ALPHA-D-GLUCOSE <-> ADP + H+ + 6-O-phosphonato-alpha-D-glucopyranose  (cytosol)
   Genes: lis:LIL_11307

11. RXN-6182, EC 5.3.1.9
   6-O-phosphonato-alpha-D-glucopyranose <-> 6-O-phosphonato-beta-D-fructofuranose  (cytosol)
   Genes: bcw:Q7M_741 or lil:LA_3888

12. D-fructose 1,6-diphosphatase, EC 3.1.3.11
   H2O + 1,6-di-O-phosphonato-beta-D-fructofuranose <-> Phosphate + 6-O-phosphonato-beta-D-fructofuranose  (cytosol)
   Genes: lil:LA_2226

13. 6-phosphofructokinase, EC 2.7.1.11
   ATP + 6-O-phosphonato-beta-D-fructofuranose <-> ADP + H+ + 1,6-di-O-phosphonato-beta-D-fructofuranose  (cytosol)
   Genes: lil:LB_111

14. 1,6-Diphosphofructose aldolase, EC 4.1.2.13
   1,6-di-O-phosphonato-beta-D-fructofuranose <-> Glycerone-phosphate + Glyceraldehyde3-phosphate  (cytosol)
   Genes: lil:LA_1532

15. Triosephosphate Isomerase, EC 5.3.1.1
   Glyceraldehyde3-phosphate <-> Glycerone-phosphate  (cytosol)
   Genes: lis:LIL_12226

16. 3-phosphoglyceraldehyde dehydrogenase, EC 1.2.1.12, 1.2.1.59
   NAD + Phosphate + Glyceraldehyde3-phosphate <-> NADH + H+ + 1,3-Bisphospho-D-glycerate  (cytosol)
   Genes: lil:LA_1704

17. 3-PGK, EC 2.7.2.3
   ATP + 3-Phosphoglycerate <-> 1,3-Bisphospho-D-glycerate + ADP  (cytosol)
   Genes: dsd:GD606_04755 or lis:LIL_12221

18. ALCOHOL-DEHYDROG-RXN, EC 1.1.1.1, 1.1.1.71
   NAD + Ethanol <-> NADH + H+ + Acetaldehyde  (cytosol)
   Genes: lil:LA_0325 or tpe:Tpen_1516 or lil:LA_3354 or bxe:Bxe_C1266 or lic:LIC_11357

19. Aldehyde Dehydrogenase, Putative (Aldh), EC 1.2.1.3, 1.2.1.5
   H2O + NAD + Acetaldehyde <-> NADH + Acetate + 2 H+  (cytosol)
   Genes: sld:T261_0279 or lil:LA_0869

20. Acetyl-Coa Synthetase, EC 6.2.1.1
   ATP + CoA + Acetate -> PPi + AMP + Acetyl-CoA + H+  (cytosol)
   Genes: lis:LIL_13507

21. Enzyme N6-(Dihydrolipoyl)Lysine:Nad+ Oxidoreductase; Dihydrolipoyl Dehydrogenase, EC 1.8.1.4
   NAD + Dihydrolipoamide-E <-> Enzyme N6-(lipoyl)lysine + NADH + H+  (cytosol)
   Genes: lil:LA_2115 or lil:LA_1223 or lil:LA_2886

22. Phosphoglucomutase, EC 5.4.2.2, 5.4.2.5
   Glucose-1-phosphate <-> D-glucose-6-phosphate  (cytosol)
   Genes: salx:SALLE_v1c03860 or lis:LIL_11890

23. Glucose-6-Phosphate Isomerase, EC 5.1.3.15, 5.3.1.9
   D-glucose-6-phosphate <-> beta-D-Glucose 6-phosphate  (cytosol)
   Genes: bcw:Q7M_741 or lil:LA_3888

24. Glucose-6-Phosphate Isomerase, EC 5.3.1.9
   beta-D-Glucose 6-phosphate <-> D-fructose-6-phosphate  (cytosol)
   Genes: bcw:Q7M_741 or lil:LA_3888

25. Glucokinase, EC 2.7.1.1, 2.7.1.2
   ATP + beta-D-Glucose <-> ADP + H+ + beta-D-Glucose 6-phosphate  (cytosol)
   Genes: lis:LIL_11307

26. Aldose 1-epimerase, EC 5.1.3.3
   D-Glucose <-> beta-D-Glucose  (cytosol)
   Genes: lis:LIL_11918